# De Novo Triacylglycerol Biosynthesis TG(22:0/22:5(7Z,10Z,13Z,16Z,19Z)/24:1(15Z)) (SMP0068277, PW069287)

Organism: Mus musculus
Category: Metabolic

## Summary
A triglyceride (TG, triacylglycerol, TAG, or triacylglyceride) is an ester derived from glycerol and three fatty acids. Triglycerides are the main constituents of body fat in humans and other animals, as well as vegetable fat. They are also present in the blood to enable the bidirectional transference of adipose fat and blood glucose from the liver, and are a major component of human skin oils (Wikipedia). De novo biosynthesis of triglycerides is also known as the phosphatidic acid pathway, and it is mainly associated with the liver and adipose tissue. All membrane-localized enzymes are coloured dark green in the image. First, dihydroxyacetone phosphate (or glycerone phosphate) from glycolysis is used by the cytosolic enzyme glycerol-3-phosphate dehydrogenase [NAD(+)] to synthesize sn-glycerol 3-phosphate. Second, the mitochondrial outer membrane enzyme glycerol-3-phosphate acyltransferase esterifies an acyl-group to the sn-1 position of sn-glycerol 3-phosphate to form 1-acyl-sn-glycerol 3-phosphate (lysophosphatidic acid or LPA). The next three steps are localized to the endoplasmic reticulum membrane. The enzyme 1-acyl-sn-glycerol-3-phosphate acyltransferase converts LPA into phosphatidic acid (1,2-diacyl-sn-glycerol 3-phosphate) by esterifying an acyl-group to the sn-2 position of the glycerol backbone. Next, magnesium-dependent phosphatidate phosphatase catalyzes the conversion of phosphatidic acid into diacylglycerol. Last, the enzyme diacylglycerol O-acyltransferase synthesizes triacylglycerol from diacylglycerol and a fatty acyl-CoA.

## Steps
1. NADH + Dihydroxyacetone phosphate + Hydrogen Ion => NAD + Glycerol 3-phosphate; catalysed by Glycerol-3-phosphate dehydrogenase [NAD(+)], cytoplasmic (Gpd1)
2. Docosanoyl-CoA + Glycerol 3-phosphate => Coenzyme A + LPA(22:0/0:0); catalysed by Glycerol-3-phosphate acyltransferase 1, mitochondrial (Gpam)
3. Transport: LPA(22:0/0:0) [Mitochondrial Outer Membrane] => LPA(22:0/0:0) [Endoplasmic Reticulum Membrane]
4. Clupanodonoyl-CoA + LPA(22:0/0:0) => Coenzyme A + PA(22:0/22:5(7Z,10Z,13Z,16Z,19Z)); catalysed by 1-acyl-sn-glycerol-3-phosphate acyltransferase beta (Agpat2)
5. Water + PA(22:0/22:5(7Z,10Z,13Z,16Z,19Z)) => DG(22:0/22:5(7Z,10Z,13Z,16Z,19Z)/0:0) + Phosphate; catalysed by Phosphatidate phosphatase LPIN1 (Lpin1)
6. Nervonoyl-CoA + DG(22:0/22:5(7Z,10Z,13Z,16Z,19Z)/0:0) => TG(22:0/22:5(7Z,10Z,13Z,16Z,19Z)/24:1(15Z)) + Coenzyme A; catalysed by Diacylglycerol O-acyltransferase 1 (Dgat1)

## Linked pathways
Glycolysis via Dihydroxyacetone phosphate

## Proteins
Diacylglycerol O-acyltransferase 1 (Dgat1, Q9Z2A7); Glycerol-3-phosphate acyltransferase 1, mitochondrial (Gpam, Q61586); Phosphatidate phosphatase LPIN1 (Lpin1, Q91ZP3); 1-acyl-sn-glycerol-3-phosphate acyltransferase beta (Agpat2, Q8K3K7); Glycerol-3-phosphate dehydrogenase [NAD(+)], cytoplasmic (Gpd1, P13707)

## Metabolites
Clupanodonoyl-CoA; Coenzyme A; DG(22:0/22:5(7Z,10Z,13Z,16Z,19Z)/0:0); Dihydroxyacetone phosphate; Docosanoyl-CoA; Glycerol 3-phosphate; Hydrogen Ion; LPA(22:0/0:0); NAD; NADH; Nervonoyl-CoA; PA(22:0/22:5(7Z,10Z,13Z,16Z,19Z)); Phosphate; TG(22:0/22:5(7Z,10Z,13Z,16Z,19Z)/24:1(15Z)); Water